bin43.fa_assembly.RAST.mdl (vicru93/Community-scale-metabolic-modelling-in-AD): Murein Recycling
Organism: an organism or community that the file does not name
8 reactions and 16 genes.
The model file names no subsystems; reactions are grouped by the subsystem or pathway that their identifiers have in BiGG, VMH, KEGG or MetaCyc, so a group may be only a fragment of its pathway.

1. murein D,D-endopeptidase (murein4px4p) (periplasm)
   H2O + two disacharide linked murein units, tetrapeptide corsslinked tetrapeptide (A2pm->D-ala) (middle of chain) <-> two linked disacharide tetrapeptide murein units (uncrosslinked, middle of chain)  (cytosol)
   Genes: bin43.fa_assembly.RAST.CDS.357_mRNA and bin43.fa_assembly.RAST.CDS.876_mRNA and bin43.fa_assembly.RAST.CDS.226_mRNA and bin43.fa_assembly.RAST.CDS.1446_mRNA and bin43.fa_assembly.RAST.CDS.876 and bin43.fa_assembly.RAST.CDS.226 and bin43.fa_assembly.RAST.CDS.357 and bin43.fa_assembly.RAST.CDS.1446

2. N-Acetyl-D-glucosamine(anhydrous)N-Acetylmuramyl-tetrapeptide beta -1,4-N-acetylglucosaminidase
   H2O + N-Acetyl-D-glucosamine(anhydrous)N-Acetylmuramyl-tetrapeptide <-> N-Acetyl-D-glucosamine + 1,6-anhydrous-N-Acetylmuramyl-tetrapeptide  (cytosol)
   Genes: bin43.fa_assembly.RAST.CDS.785 and bin43.fa_assembly.RAST.CDS.785_mRNA

3. anhydrous-N-Acetylmuramyl-tetrapeptide amidase
   H2O + 1,6-anhydrous-N-Acetylmuramyl-tetrapeptide <-> L-alanine-D-glutamate-meso-2,6-diaminoheptanedioate-D-alanine + 1,6-anhydrous-N-Acetylmuramate  (cytosol)
   Genes: bin43.fa_assembly.RAST.CDS.1207 and bin43.fa_assembly.RAST.CDS.549_mRNA and bin43.fa_assembly.RAST.CDS.549 and bin43.fa_assembly.RAST.CDS.1207_mRNA

4. N-Acetyl-D-glucosamine(anhydrous)N-Acetylmuramyl-tetrapeptide amidase
   H2O + N-Acetyl-D-glucosamine(anhydrous)N-Acetylmuramyl-tetrapeptide <-> L-alanine-D-glutamate-meso-2,6-diaminoheptanedioate-D-alanine + N-Acetyl-D-glucosamine(anhydrous)N-Acetylmuramic acid  (cytosol)
   Genes: bin43.fa_assembly.RAST.CDS.1207 and bin43.fa_assembly.RAST.CDS.549_mRNA and bin43.fa_assembly.RAST.CDS.549 and bin43.fa_assembly.RAST.CDS.1207_mRNA

5. N-Acetyl-D-glucosamine(anhydrous)N-Acetylmuramyl-tripeptide amidase
   H2O + N-Acetyl-D-glucosamine(anhydrous)N-Acetylmuramyl-tripeptide <-> L-alanine-D-glutamate-meso-2,6-diaminoheptanedioate + N-Acetyl-D-glucosamine(anhydrous)N-Acetylmuramic acid  (cytosol)
   Genes: bin43.fa_assembly.RAST.CDS.1207 and bin43.fa_assembly.RAST.CDS.549_mRNA and bin43.fa_assembly.RAST.CDS.549 and bin43.fa_assembly.RAST.CDS.1207_mRNA

6. anhydrous-N-Acetylmuramyl-tripeptide amidase
   H2O + 1,6-anhydrous-N-Acetylmuramyl-tripeptide <-> L-alanine-D-glutamate-meso-2,6-diaminoheptanedioate + 1,6-anhydrous-N-Acetylmuramate  (cytosol)
   Genes: bin43.fa_assembly.RAST.CDS.1207 and bin43.fa_assembly.RAST.CDS.549_mRNA and bin43.fa_assembly.RAST.CDS.549 and bin43.fa_assembly.RAST.CDS.1207_mRNA

7. 1,6-anhydrous-N-Acetylmuramate kinase
   H2O + ATP + 1,6-anhydrous-N-Acetylmuramate -> ADP + MurNAc 6-phosphate  (cytosol)
   Genes: (bin43.fa_assembly.RAST.CDS.794 and bin43.fa_assembly.RAST.CDS.794_mRNA) or bin43.fa_assembly.RAST.CDS.794

8. murein D,D-endopeptidase (murein4px4px4p) (periplasm)
   H2O + three disacharide linked murein units (tetrapeptide crosslinked tetrapeptide (A2pm->D-ala) & tetrapeptide corsslinked tetrapeptide (A2pm->D-ala)) (middle of chain) <-> three disacharide linked murein units (tetrapeptide crosslinked tetrapeptide (A2pm->D-ala), one uncrosslinked tetrapaptide) (middle of chain)  (cytosol)
   Genes: bin43.fa_assembly.RAST.CDS.357_mRNA and bin43.fa_assembly.RAST.CDS.876_mRNA and bin43.fa_assembly.RAST.CDS.226_mRNA and bin43.fa_assembly.RAST.CDS.1446_mRNA and bin43.fa_assembly.RAST.CDS.876 and bin43.fa_assembly.RAST.CDS.226 and bin43.fa_assembly.RAST.CDS.357 and bin43.fa_assembly.RAST.CDS.1446